One subsystem of EMBL GEMs Agrobacterium fabrum str C58, a genome-scale metabolic model of Agrobacterium fabrum str C58: 12 reactions and 13 genes.
The model file names no subsystems; reactions are grouped by the subsystem or pathway that their identifiers have in BiGG, VMH, KEGG or MetaCyc, so a group may be only a fragment of its pathway.

reaction | equation | compartment | EC | gene rule | PMID
Glucose 6-phosphate dehydrogenase | D-Glucose 6-phosphate + NADP+ ⇌ 6-phospho-D-glucono-1,5-lactone + H+ + NADPH | cytosol | 1.1.1.49 | NP_353626.2 or NP_355829.1 | -
6-phosphogluconolactonase | 6-phospho-D-glucono-1,5-lactone + H2O → 6-Phospho-D-gluconate + H+ | cytosol | 3.1.1.31 | NP_353625.2 | -
6-phosphogluconate dehydratase | 6-Phospho-D-gluconate → 2-Dehydro-3-deoxy-D-gluconate 6-phosphate + H2O | cytosol | 4.2.1.12 | NP_353624.1 | -
2-dehydro-3-deoxy-phosphogluconate aldolase | 2-Dehydro-3-deoxy-D-gluconate 6-phosphate → Glyceraldehyde 3-phosphate + Pyruvate | cytosol | 4.1.2.55 | NP_356163.2 | -
Transaldolase | Glyceraldehyde 3-phosphate + Sedoheptulose 7-phosphate ⇌ D-Erythrose 4-phosphate + D-Fructose 6-phosphate | cytosol | 2.2.1.2 | NP_356193.1 | -
Transketolase | D-Erythrose 4-phosphate + D-Xylulose 5-phosphate ⇌ D-Fructose 6-phosphate + Glyceraldehyde 3-phosphate | cytosol | 2.2.1.1 | NP_356885.1 or (NP_354878.1 and NP_354879.2) | -
Transketolase | Alpha-D-Ribose 5-phosphate + D-Xylulose 5-phosphate ⇌ Glyceraldehyde 3-phosphate + Sedoheptulose 7-phosphate | cytosol | 2.2.1.1 | NP_356885.1 or (NP_354878.1 and NP_354879.2) | -
Phosphogluconate dehydrogenase | 6-Phospho-D-gluconate + NADP+ → CO2 + NADPH + D-Ribulose 5-phosphate | cytosol | 1.1.1.44 | NP_354532.1 or NP_355830.1 | -
Ribulose 5-phosphate 3-epimerase | D-Ribulose 5-phosphate ⇌ D-Xylulose 5-phosphate | cytosol | 5.1.3.1 | NP_354822.1 | -
Ribose-5-phosphate isomerase | Alpha-D-Ribose 5-phosphate ⇌ D-Ribulose 5-phosphate | cytosol | 5.3.1.6 | NP_354607.2 | -
Glucose 6 phosphate isomerase | D-Glucose 6-phosphate ⇌ Beta D glucose 6 phosphate | cytosol | 5.3.1.9 | - | -
Beta-D-Glucose-6-phosphate NADP+ 1-oxoreductase | NADP+ + Beta D glucose 6 phosphate → 6-phospho-D-glucono-1,5-lactone + H+ + NADPH | cytosol | 1.1.1.49 | NP_353626.2 | -

Subsystem: Pentose phosphate pathway